cholesterol degradation to androstenedione I (cholesterol oxidase) in an organism or community that the file does not name
Subsystem of C_acetobutylicum (DriesClose/Validation-PaRMMoSaHN), a genome-scale metabolic model of an organism or community that the file does not name. It holds 41 reactions and 4 genes.

reaction | equation | compartment | EC | gene rule | PMID
Succinyl-CoA:acetyl-CoA C-acyltransferase | CoA + 3-Oxoadipyl-CoA -> Acetyl-CoA + Succinyl-CoA | cytosol | 2.3.1.9, 2.3.1.16 | BCPNCO_14705 or BCPNCO_19510 | -
acetyl-CoA:propanoyl-CoA 2-C-acetyltransferase | Acetyl-CoA + Propionyl-CoA <-> CoA + 2-Methylacetoacetyl-CoA | cytosol | 2.3.1.9, 2.3.1.16 | BCPNCO_14705 or BCPNCO_19510 | -
butanoyl-CoA:acetyl-CoA C-butanoyltransferase | Acetyl-CoA + Butyryl-CoA <-> CoA + 3-Oxohexanoyl-CoA | cytosol | 2.3.1.9, 2.3.1.16 | BCPNCO_14705 or BCPNCO_19510 | -
(S)-Hydroxyhexanoyl-CoA:NAD+ oxidoreductase | NAD + (S)-Hydroxyhexanoyl-CoA <-> H+ + NADH + 3-Oxohexanoyl-CoA | cytosol | 1.1.1.35 | BCPNCO_13885 | -
Octanoyl-CoA:acetyl-CoA C-acyltransferase | Acetyl-CoA + Octanoyl-CoA <-> CoA + 3-Oxodecanoyl-CoA | cytosol | 2.3.1.9, 2.3.1.16 | BCPNCO_14705 or BCPNCO_19510 | -
(S)-Hydroxydecanoyl-CoA:NAD+ oxidoreductase | NAD + (S)-Hydroxydecanoyl-CoA <-> H+ + NADH + 3-Oxodecanoyl-CoA | cytosol | 1.1.1.35 | BCPNCO_13885 | -
myristoyl-CoA:acetylCoA C-myristoyltransferase | Acetyl-CoA + Myristoyl-CoA <-> CoA + 3-Oxopalmitoyl-CoA | cytosol | 2.3.1.9, 2.3.1.16 | BCPNCO_14705 or BCPNCO_19510 | -
(S)-3-Hydroxyhexadecanoyl-CoA:NAD+ oxidoreductase | NAD + (S)-3-Hydroxyhexadecanoyl-CoA <-> H+ + NADH + 3-Oxopalmitoyl-CoA | cytosol | 1.1.1.35 | BCPNCO_13885 | -
Decanoyl-CoA:acetyl-CoA C-acyltransferase | Acetyl-CoA + Decanoyl-CoA <-> CoA + 3-Oxododecanoyl-CoA | cytosol | 2.3.1.9, 2.3.1.16 | BCPNCO_14705 or BCPNCO_19510 | -
(S)-3-Hydroxydodecanoyl-CoA:NAD+ oxidoreductase | NAD + (S)-3-Hydroxydodecanoyl-CoA <-> H+ + NADH + 3-Oxododecanoyl-CoA | cytosol | 1.1.1.35 | BCPNCO_13885 | -
Hexanoyl-CoA:acetyl-CoA C-acyltransferase | Acetyl-CoA + Hexanoyl-CoA <-> CoA + 3-Oxooctanoyl-CoA | cytosol | 2.3.1.9, 2.3.1.16 | BCPNCO_14705 or BCPNCO_19510 | -
(S)-Hydroxyoctanoyl-CoA:NAD+ oxidoreductase | NAD + (S)-Hydroxyoctanoyl-CoA <-> H+ + NADH + 3-Oxooctanoyl-CoA | cytosol | 1.1.1.35 | BCPNCO_13885 | -
rxn03796 | CoA + Benzoyl acetyl-CoA <-> H+ + Acetyl-CoA + Benzoyl-CoA | cytosol | 2.3.1.9, 2.3.1.16 | BCPNCO_14705 or BCPNCO_19510 | -
Acyl-CoA:acetyl-CoA C-acyltransferase | Acetyl-CoA + Acyl-CoA <-> CoA + 3-Oxoacyl-CoA | cytosol | 2.3.1.9, 2.3.1.16 | BCPNCO_14705 or BCPNCO_19510 | -
(3S)-3-Hydroxyacyl-CoA:NAD+ oxidoreductase | NAD + (S)-3-Hydroxyacyl-CoA <-> H+ + NADH + 3-Oxoacyl-CoA | cytosol | 1.1.1.35 | BCPNCO_13885 | -
Lauroyl-CoA:acetyl-CoA C-acyltransferase | Acetyl-CoA + Lauroyl-CoA <-> CoA + 3-Oxotetradecanoyl-CoA | cytosol | 2.3.1.9, 2.3.1.16 | BCPNCO_14705 or BCPNCO_19510 | -
(S)-3-Hydroxytetradecanoyl-CoA:NAD+ oxidoreductase | H+ + NADH + 3-Oxotetradecanoyl-CoA -> NAD + (S)-3-Hydroxytetradecanoyl-CoA | cytosol | 1.1.1.35 | BCPNCO_13885 | -
rxn07681 | Acetyl-CoA + OPC6-CoA <-> CoA + 3-Oxo-OPC8-CoA | cytosol | 2.3.1.9, 2.3.1.16 | BCPNCO_14705 or BCPNCO_19510 | -
rxn07680 | NAD + 3-Hydroxy-OPC8-CoA <-> H+ + NADH + 3-Oxo-OPC8-CoA | cytosol | 1.1.1.35 | BCPNCO_13885 | -
rxn07685 | Acetyl-CoA + OPC4-CoA <-> CoA + 3-Oxo-OPC6-CoA | cytosol | 2.3.1.9, 2.3.1.16 | BCPNCO_14705 or BCPNCO_19510 | -
rxn07684 | NAD + 3-Hydroxy-OPC6-CoA <-> H+ + NADH + 3-Oxo-OPC6-CoA | cytosol | 1.1.1.35 | BCPNCO_13885 | -
rxn07689 | Acetyl-CoA + (+)-7-Isojasmonic acid CoA <-> CoA + 3-Oxo-OPC4-CoA | cytosol | 2.3.1.9, 2.3.1.16 | BCPNCO_14705 or BCPNCO_19510 | -
rxn07688 | NAD + 3-Hydroxy-OPC4-CoA <-> H+ + NADH + 3-Oxo-OPC4-CoA | cytosol | 1.1.1.35 | BCPNCO_13885 | -
rxn07727 | Acetyl-CoA + (4Z,7Z,10Z,13Z,16Z,19Z)-Docosahexaenoyl-CoA <-> CoA + (6Z,9Z,12Z,15Z,18Z,21Z)-3-Oxotetracosahexa-6,9,12,15,18,21-enoyl-CoA | cytosol | 2.3.1.9, 2.3.1.16 | BCPNCO_14705 or BCPNCO_19510 | -
rxn07743 | Acetyl-CoA + (4Z,7Z,10Z,13Z,16Z)-Docosapentaenoyl-CoA <-> CoA + (6Z,9Z,12Z,15Z,18Z)-3-Oxotetracosapenta-6,9,12,15,18-enoyl-CoA | cytosol | 2.3.1.9, 2.3.1.16 | BCPNCO_14705 or BCPNCO_19510 | -
7-methyl-3-oxo-6-octenoyl-CoA:acetyl-CoA C-acyltransferase | CoA + 7-Methyl-3-oxo-6-octenoyl-CoA <-> Acetyl-CoA + 5-Methylhex-4-enoyl-CoA | cytosol | 2.3.1.9, 2.3.1.16 | BCPNCO_14705 or BCPNCO_19510 | -
3-methylcrotonyl-CoA:acetyl-CoA C-acyltransferase | CoA + 5-Methyl-3-oxo-4-hexenoyl-CoA <-> H+ + Acetyl-CoA + Dimethylacryloyl-CoA | cytosol | 2.3.1.9, 2.3.1.16 | BCPNCO_14705 or BCPNCO_19510 | -
(S)-3-Hydroxybutanoyl-CoA:NAD+ oxidoreductase | NAD + (S)-3-Hydroxybutyryl-CoA <-> H+ + NADH + Acetoacetyl-CoA | cytosol | 1.1.1.35 | BCPNCO_13885 | -
3alpha,7alpha,24-trihydroxy-5beta-cholestanoyl-CoA:NAD+ oxidoreductase | NAD + 3alpha,7alpha,24-Trihydroxy-5beta-cholestanoyl-CoA <-> H+ + NADH + 3alpha,7alpha-Dihydroxy-5beta-24-oxocholestanoyl-CoA | cytosol | 1.1.1.35 | BCPNCO_13885 | -
acetyl-CoA C-acyltransferase, putative / 3-ketoacyl-CoA thiolase, putative | CoA + 3alpha,7alpha-Dihydroxy-5beta-24-oxocholestanoyl-CoA -> Propionyl-CoA + Chenodeoxyglycocholoyl-CoA | cytosol | 2.3.1.9, 2.3.1.16 | BCPNCO_14705 or BCPNCO_19510 | -
3alpha,7alpha,12alpha-trihydroxy-5beta-cholanoyl-CoA:propanoyl-CoA C-acyltransferase | Propionyl-CoA + Choloyl-CoA <-> CoA + 3alpha,7alpha,12alpha-Trihydroxy-5beta-24-oxocholestanoyl-CoA | cytosol | 2.3.1.176, 2.3.1.154 | BCPNCO_19510 | -
3alpha,7alpha,12alpha,24-tetrahydroxy-5beta-cholestanoyl-CoA:NAD+ oxidoreductase | NAD + 3alpha,7alpha,12alpha,24-Tetrahydroxy-5beta-cholestanoyl-CoA <-> H+ + NADH + 3alpha,7alpha,12alpha-Trihydroxy-5beta-24-oxocholestanoyl-CoA | cytosol | 1.1.1.35 | BCPNCO_13885 | -
3alpha,7alpha,12alpha,24-tetrahydroxy-5beta-cholestanoyl-CoA:NAD+ oxidoreductase | NAD + (24R,25R)-3alpha,7alpha,12alpha,24-Tetrahydroxy-5beta-cholestan-26- oyl-CoA <-> H+ + NADH + 3alpha,7alpha,12alpha-Trihydroxy-5beta-24-oxocholestanoyl-CoA | cytosol | 1.1.1.35 | BCPNCO_13885 | -
4,8,12-Trimethyltridecanoyl-CoA:propanoyl-CoA C2-4,8,12-trimethyltridecanoyltransferase | Propionyl-CoA + 4,8,12-Trimethyltridecanoyl-CoA <-> CoA + 3-Oxopristanoyl-CoA | cytosol | 2.3.1.176, 2.3.1.154 | BCPNCO_19510 | -
Propanoyl-CoA:acetyl-CoA C-acyltransferase | Propionyl-CoA + Chenodeoxycholoyl-CoA <-> CoA + 3alpha,7alpha-Dihydroxy-5beta-24-oxocholestanoyl-CoA | cytosol | 2.3.1.176, 2.3.1.154 | BCPNCO_19510 | -
(3S)-3-Hydroxyacyl-CoA:NAD+ oxidoreductase | NAD + (Hydroxymethylphenyl)succinyl-CoA <-> H+ + NADH + Benzoylsuccinyl-CoA | cytosol | 1.1.1.35 | BCPNCO_13885 | -
(S)-3-hydroxyacyl-CoA:NAD+ oxidoreductase | H+ + NADH + 3-Oxoadipyl-CoA -> NAD + (3S)-3-Hydroxyadipyl-CoA | cytosol | 1.1.1.35 | BCPNCO_13885 | -
3-hydroxy-5-methylhex-4-enoyl-CoA:NAD+ oxidoreductase | NAD + 3-Hydroxy-5-methylhex-4-enoyl-CoA <-> H+ + NADH + 5-Methyl-3-oxo-4-hexenoyl-CoA | cytosol | 1.1.1.35 | BCPNCO_13885 | -
3-hydroxyacyl-CoA dehydrogenase (3-oxooctadecanoyl-CoA) | NAD + (S)-3-Hydroxyoctadecanoyl-CoA -> H+ + NADH + 3-Oxostearoyl-CoA | cytosol | 1.1.1.35 | BCPNCO_13885 | -
3-ketoacyl-CoA thiolase | CoA + 3-Oxostearoyl-CoA -> H+ + Acetyl-CoA + Palmitoyl-CoA | cytosol | 2.3.1.9, 2.3.1.16 | BCPNCO_14705 or BCPNCO_19510 | -
3-Hydroxy-2-methylpropanoate:NAD+ oxidoreductase | NAD + (2R)-3-hydroxy-2-methylpropanoate <-> H+ + NADH + (2S)-2-methyl-3-oxopropanoate | cytosol | 1.1.1.35 | BCPNCO_13885 or BCPNCO_17085 | -

Genes: BCPNCO_14705, BCPNCO_19510, BCPNCO_13885, BCPNCO_17085